# De Novo Triacylglycerol Biosynthesis TG(20:0/15:0/a-25:0) (SMP0109140, PW110183)

Organism: Bos taurus
Category: Metabolite Pathway / Metabolic
Propagated by homology from SMP0033678

## Description
A triglyceride (TG, triacylglycerol, TAG, or triacylglyceride) is an ester derived from glycerol and three fatty acids. Triglycerides are the main constituents of body fat in humans and other animals, as well as vegetable fat. They are also present in the blood to enable the bidirectional transference of adipose fat and blood glucose from the liver, and are a major component of human skin oils (Wikipedia). De novo biosynthesis of triglycerides is also known as the phosphatidic acid pathway, and it is mainly associated with the liver and adipose tissue. All membrane-localized enzymes are coloured dark green in the image. First, dihydroxyacetone phosphate (or glycerone phosphate) from glycolysis is used by the cytosolic enzyme glycerol-3-phosphate dehydrogenase [NAD(+)] to synthesize sn-glycerol 3-phosphate. Second, the mitochondrial outer membrane enzyme glycerol-3-phosphate acyltransferase esterifies an acyl-group to the sn-1 position of sn-glycerol 3-phosphate to form 1-acyl-sn-glycerol 3-phosphate (lysophosphatidic acid or LPA). The next three steps are localized to the endoplasmic reticulum membrane. The enzyme 1-acyl-sn-glycerol-3-phosphate acyltransferase converts LPA into phosphatidic acid (1,2-diacyl-sn-glycerol 3-phosphate) by esterifying an acyl-group to the sn-2 position of the glycerol backbone. Next, magnesium-dependent phosphatidate phosphatase catalyzes the conversion of phosphatidic acid into diacylglycerol. Last, the enzyme diacylglycerol O-acyltransferase synthesizes triacylglycerol from diacylglycerol and a fatty acyl-CoA.

## Proteins
Glycerol-3-phosphate dehydrogenase [NAD(+)], cytoplasmic (GPD1, Q5EA88); Dihydroxyacetone phosphate acyltransferase (GNPAT, A4IF87); Lipin 1 (LPIN1, E1BPE8); Diacylglycerol O-acyltransferase 1 (DGAT1, Q8MK44); 1-acyl-sn-glycerol-3-phosphate acyltransferase alpha (AGPAT1, Q95JH2)

## Metabolites
Anteisopentacosanoyl-CoA; Coenzyme A; DG(20:0/15:0/0:0); Dihydroxyacetone phosphate; Eicosanoyl-CoA; Glycerol 3-phosphate; Hydrogen Ion; LPA(20:0/0:0); NAD; NADH; PA(20:0/15:0); Pentadecanoyl-CoA; Phosphate; TG(20:0/15:0/a-25:0); Water

## Reactions
1. NADH + Dihydroxyacetone phosphate + Hydrogen Ion => NAD + Glycerol 3-phosphate; catalysed by Glycerol-3-phosphate dehydrogenase [NAD(+)], cytoplasmic (GPD1)
2. Eicosanoyl-CoA + Glycerol 3-phosphate => Coenzyme A + LPA(20:0/0:0); catalysed by Dihydroxyacetone phosphate acyltransferase (GNPAT)
3. Transport: LPA(20:0/0:0) [Mitochondrial Outer Membrane] => LPA(20:0/0:0) [Endoplasmic Reticulum Membrane]
4. LPA(20:0/0:0) + Pentadecanoyl-CoA => Coenzyme A + PA(20:0/15:0); catalysed by 1-acyl-sn-glycerol-3-phosphate acyltransferase alpha (AGPAT1)
5. Water + PA(20:0/15:0) => DG(20:0/15:0/0:0) + Phosphate; catalysed by Lipin 1 (LPIN1)
6. Anteisopentacosanoyl-CoA + DG(20:0/15:0/0:0) => Coenzyme A + TG(20:0/15:0/a-25:0); catalysed by Diacylglycerol O-acyltransferase 1 (DGAT1)

## Linked pathways
Glycolysis via Dihydroxyacetone phosphate

## References
PMID 8944226, PMID 16305752, PMID 11860120, PMID 19393038, PMID 11827942, PMID 12077321